Transport, lysosomal in Mus musculus (part 3 of 4)
Subsystem of Mus musculus (SchroederLabWSU/ecMMU1868-TPS), a genome-scale metabolic model of Mus musculus. It holds 335 reactions and 26 genes.

117. V-Type ATPase, H+ Transporting, Lysosomal
   ATP [cytoplasm] + H2O [cytoplasm] + 0.271337 prot_A0A0A6YVU0 [cytoplasm] + 0.136144 prot_A0A0N4SVE1 [cytoplasm] + 0.0597058 prot_A0A2I3BQD9 [cytoplasm] + 0.270236 prot_B0LAC8 [cytoplasm] + 0.138379 prot_D3YZ23 [cytoplasm] + 0.473259 prot_P57746 [cytoplasm] + 0.229364 prot_Q8BMC1 [cytoplasm] + 0.43886 prot_Q9D593 [cytoplasm] → ADP [cytoplasm] + H+ [lysosome] + Orthophosphate [cytoplasm]
   Genes: Atp6v1d and Atp6v1h and Atp6v1f and Atp6v1g3 and Atp6v1e2 and Atp6v1a and Atp6v1b2 and Atp6v1c1

118. V-Type ATPase, H+ Transporting, Lysosomal
   ATP [cytoplasm] + H2O [cytoplasm] + 1.58785 prot_A0A0A6YVU0 [cytoplasm] + 0.796705 prot_A0A0N4SVE1 [cytoplasm] + 1.47138 prot_A0A0N4SW07 [cytoplasm] + 0.349394 prot_A0A2I3BQD9 [cytoplasm] + 1.5814 prot_B0LAC8 [cytoplasm] + 0.809787 prot_D3YZ23 [cytoplasm] + 2.76948 prot_P57746 [cytoplasm] + 1.34222 prot_Q8BMC1 [cytoplasm] → ADP [cytoplasm] + H+ [lysosome] + Orthophosphate [cytoplasm]
   Genes: Atp6v1d and Atp6v1f and Atp6v1g3 and Atp6v1e1 and Atp6v1a and Atp6v1h and Atp6v1c1 and Atp6v1b2

119. V-Type ATPase, H+ Transporting, Lysosomal
   ATP [cytoplasm] + H2O [cytoplasm] + 0.00308999 prot_A0A0A0MQI2 [cytoplasm] + 0.0196684 prot_A0A494BAP5 [cytoplasm] + 0.0273191 prot_P63082 [cytoplasm] + 0.0696647 prot_Q921S5 [cytoplasm] + 0.166712 prot_Q9Z1G4 [cytoplasm] → ADP [cytoplasm] + H+ [lysosome] + Orthophosphate [cytoplasm]
   Genes: Atp6v0b and Atp6v0c and Atp6v0e and Atp6v0a1 and Atp6v0d1

120. V-Type ATPase, H+ Transporting, Lysosomal
   ATP [cytoplasm] + H2O [cytoplasm] + 0.271337 prot_A0A0A6YVU0 [cytoplasm] + 0.136144 prot_A0A0N4SVE1 [cytoplasm] + 0.387562 prot_A0A0U1RNU9 [cytoplasm] + 0.0597058 prot_A0A2I3BQD9 [cytoplasm] + 0.138379 prot_D3YZ23 [cytoplasm] + 0.473259 prot_P57746 [cytoplasm] + 0.229364 prot_Q8BMC1 [cytoplasm] + 0.43886 prot_Q9D593 [cytoplasm] → ADP [cytoplasm] + H+ [lysosome] + Orthophosphate [cytoplasm]
   Genes: Atp6v1d and Atp6v1h and Atp6v1f and Atp6v1b1 and Atp6v1e2 and Atp6v1g3 and Atp6v1c1 and Atp6v1a

121. V-Type ATPase, H+ Transporting, Lysosomal
   ATP [cytoplasm] + H2O [cytoplasm] + 0.271337 prot_A0A0A6YVU0 [cytoplasm] + 0.136144 prot_A0A0N4SVE1 [cytoplasm] + 0.0597058 prot_A0A2I3BQD9 [cytoplasm] + 0.270236 prot_B0LAC8 [cytoplasm] + 0.138379 prot_D3YZ23 [cytoplasm] + 0.473259 prot_P57746 [cytoplasm] + 0.229364 prot_Q8BMC1 [cytoplasm] + 0.43886 prot_Q9D593 [cytoplasm] → ADP [cytoplasm] + H+ [lysosome] + Orthophosphate [cytoplasm]
   Genes: Atp6v1d and Atp6v1f and Atp6v1e2 and Atp6v1g3 and Atp6v1h and Atp6v1c1 and Atp6v1a and Atp6v1b2

122. V-Type ATPase, H+ Transporting, Lysosomal
   ATP [cytoplasm] + H2O [cytoplasm] + 0.271337 prot_A0A0A6YVU0 [cytoplasm] + 0.136144 prot_A0A0N4SVE1 [cytoplasm] + 0.387562 prot_A0A0U1RNU9 [cytoplasm] + 0.182904 prot_A0A1Y7VLG0 [cytoplasm] + 0.18162 prot_B0V2H4 [cytoplasm] + 0.138379 prot_D3YZ23 [cytoplasm] + 0.473259 prot_P57746 [cytoplasm] + 0.43886 prot_Q9D593 [cytoplasm] → ADP [cytoplasm] + H+ [lysosome] + Orthophosphate [cytoplasm]
   Genes: Atp6v1d and Atp6v1f and Atp6v1c2 and Atp6v1g2 and Atp6v1b1 and Atp6v1e2 and Atp6v1h and Atp6v1a

123. V-Type ATPase, H+ Transporting, Lysosomal
   ATP [cytoplasm] + H2O [cytoplasm] + 1.58785 prot_A0A0A6YVU0 [cytoplasm] + 0.796705 prot_A0A0N4SVE1 [cytoplasm] + 1.47138 prot_A0A0N4SW07 [cytoplasm] + 1.07034 prot_A0A1Y7VLG0 [cytoplasm] + 1.5814 prot_B0LAC8 [cytoplasm] + 0.809787 prot_D3YZ23 [cytoplasm] + 2.76948 prot_P57746 [cytoplasm] + 1.34222 prot_Q8BMC1 [cytoplasm] → ADP [cytoplasm] + H+ [lysosome] + Orthophosphate [cytoplasm]
   Genes: Atp6v1d and Atp6v1h and Atp6v1f and Atp6v1g3 and Atp6v1e1 and Atp6v1c2 and Atp6v1a and Atp6v1b2

124. V-Type ATPase, H+ Transporting, Lysosomal
   ATP [cytoplasm] + H2O [cytoplasm] + 0.271337 prot_A0A0A6YVU0 [cytoplasm] + 0.136144 prot_A0A0N4SVE1 [cytoplasm] + 0.182904 prot_A0A1Y7VLG0 [cytoplasm] + 0.270236 prot_B0LAC8 [cytoplasm] + 0.138379 prot_D3YZ23 [cytoplasm] + 0.473259 prot_P57746 [cytoplasm] + 0.228797 prot_Q3U7E0 [cytoplasm] + 0.43886 prot_Q9D593 [cytoplasm] → ADP [cytoplasm] + H+ [lysosome] + Orthophosphate [cytoplasm]
   Genes: Atp6v1d and Atp6v1h and Atp6v1f and Atp6v1c2 and Atp6v1a and Atp6v1e2 and Atp6v1g1 and Atp6v1b2

125. V-Type ATPase, H+ Transporting, Lysosomal
   ATP [cytoplasm] + H2O [cytoplasm] + 0.271337 prot_A0A0A6YVU0 [cytoplasm] + 0.136144 prot_A0A0N4SVE1 [cytoplasm] + 0.0597058 prot_A0A2I3BQD9 [cytoplasm] + 0.270236 prot_B0LAC8 [cytoplasm] + 0.18162 prot_B0V2H4 [cytoplasm] + 0.138379 prot_D3YZ23 [cytoplasm] + 0.473259 prot_P57746 [cytoplasm] + 0.43886 prot_Q9D593 [cytoplasm] → ADP [cytoplasm] + H+ [lysosome] + Orthophosphate [cytoplasm]
   Genes: Atp6v1d and Atp6v1f and Atp6v1c1 and Atp6v1g2 and Atp6v1a and Atp6v1e2 and Atp6v1h and Atp6v1b2

126. V-Type ATPase, H+ Transporting, Lysosomal
   ATP [cytoplasm] + H2O [cytoplasm] + 0.271337 prot_A0A0A6YVU0 [cytoplasm] + 0.136144 prot_A0A0N4SVE1 [cytoplasm] + 0.387562 prot_A0A0U1RNU9 [cytoplasm] + 0.0597058 prot_A0A2I3BQD9 [cytoplasm] + 0.138379 prot_D3YZ23 [cytoplasm] + 0.473259 prot_P57746 [cytoplasm] + 0.229364 prot_Q8BMC1 [cytoplasm] + 0.43886 prot_Q9D593 [cytoplasm] → ADP [cytoplasm] + H+ [lysosome] + Orthophosphate [cytoplasm]
   Genes: Atp6v1d and Atp6v1f and Atp6v1g3 and Atp6v1b1 and Atp6v1e2 and Atp6v1h and Atp6v1c1 and Atp6v1a

127. V-Type ATPase, H+ Transporting, Lysosomal
   ATP [cytoplasm] + H2O [cytoplasm] + 0.91529 prot_A0A0A6YVU0 [cytoplasm] + 0.459249 prot_A0A0N4SVE1 [cytoplasm] + 0.848156 prot_A0A0N4SW07 [cytoplasm] + 1.30735 prot_A0A0U1RNU9 [cytoplasm] + 0.201403 prot_A0A2I3BQD9 [cytoplasm] + 0.612651 prot_B0V2H4 [cytoplasm] + 0.46679 prot_D3YZ23 [cytoplasm] + 1.59643 prot_P57746 [cytoplasm] → ADP [cytoplasm] + H+ [lysosome] + Orthophosphate [cytoplasm]
   Genes: Atp6v1d and Atp6v1h and Atp6v1f and Atp6v1e1 and Atp6v1g2 and Atp6v1b1 and Atp6v1a and Atp6v1c1

128. V-Type ATPase, H+ Transporting, Lysosomal
   ATP [cytoplasm] + H2O [cytoplasm] + 1.58785 prot_A0A0A6YVU0 [cytoplasm] + 0.796705 prot_A0A0N4SVE1 [cytoplasm] + 1.47138 prot_A0A0N4SW07 [cytoplasm] + 1.07034 prot_A0A1Y7VLG0 [cytoplasm] + 1.5814 prot_B0LAC8 [cytoplasm] + 0.809787 prot_D3YZ23 [cytoplasm] + 2.76948 prot_P57746 [cytoplasm] + 1.34222 prot_Q8BMC1 [cytoplasm] → ADP [cytoplasm] + H+ [lysosome] + Orthophosphate [cytoplasm]
   Genes: Atp6v1d and Atp6v1f and Atp6v1h and Atp6v1g3 and Atp6v1e1 and Atp6v1c2 and Atp6v1a and Atp6v1b2

129. V-Type ATPase, H+ Transporting, Lysosomal
   ATP [cytoplasm] + H2O [cytoplasm] + 1.58785 prot_A0A0A6YVU0 [cytoplasm] + 0.796705 prot_A0A0N4SVE1 [cytoplasm] + 1.47138 prot_A0A0N4SW07 [cytoplasm] + 0.349394 prot_A0A2I3BQD9 [cytoplasm] + 1.5814 prot_B0LAC8 [cytoplasm] + 0.809787 prot_D3YZ23 [cytoplasm] + 2.76948 prot_P57746 [cytoplasm] + 1.34222 prot_Q8BMC1 [cytoplasm] → ADP [cytoplasm] + H+ [lysosome] + Orthophosphate [cytoplasm]
   Genes: Atp6v1d and Atp6v1h and Atp6v1f and Atp6v1e1 and Atp6v1c1 and Atp6v1a and Atp6v1g3 and Atp6v1b2

130. V-Type ATPase, H+ Transporting, Lysosomal
   ATP [cytoplasm] + H2O [cytoplasm] + 0.00308999 prot_A0A0A0MQI2 [cytoplasm] + 0.0196684 prot_A0A494BAP5 [cytoplasm] + 0.00772151 prot_B1AWC2 [cytoplasm] + 0.0273191 prot_P63082 [cytoplasm] + 0.165223 prot_Q920R6 [cytoplasm] → ADP [cytoplasm] + H+ [lysosome] + Orthophosphate [cytoplasm]
   Genes: Atp6v0b and Atp6v0c and Atp6v0e and Atp6v0a4 and Atp6v0d2

131. V-Type ATPase, H+ Transporting, Lysosomal
   ATP [cytoplasm] + H2O [cytoplasm] + 1.58785 prot_A0A0A6YVU0 [cytoplasm] + 0.796705 prot_A0A0N4SVE1 [cytoplasm] + 1.47138 prot_A0A0N4SW07 [cytoplasm] + 0.349394 prot_A0A2I3BQD9 [cytoplasm] + 1.5814 prot_B0LAC8 [cytoplasm] + 1.06283 prot_B0V2H4 [cytoplasm] + 0.809787 prot_D3YZ23 [cytoplasm] + 2.76948 prot_P57746 [cytoplasm] → ADP [cytoplasm] + H+ [lysosome] + Orthophosphate [cytoplasm]
   Genes: Atp6v1d and Atp6v1f and Atp6v1g2 and Atp6v1h and Atp6v1e1 and Atp6v1a and Atp6v1b2 and Atp6v1c1

132. V-Type ATPase, H+ Transporting, Lysosomal
   ATP [cytoplasm] + H2O [cytoplasm] + 1.58785 prot_A0A0A6YVU0 [cytoplasm] + 0.796705 prot_A0A0N4SVE1 [cytoplasm] + 1.47138 prot_A0A0N4SW07 [cytoplasm] + 0.349394 prot_A0A2I3BQD9 [cytoplasm] + 1.5814 prot_B0LAC8 [cytoplasm] + 1.06283 prot_B0V2H4 [cytoplasm] + 0.809787 prot_D3YZ23 [cytoplasm] + 2.76948 prot_P57746 [cytoplasm] → ADP [cytoplasm] + H+ [lysosome] + Orthophosphate [cytoplasm]
   Genes: Atp6v1d and Atp6v1f and Atp6v1g2 and Atp6v1e1 and Atp6v1c1 and Atp6v1a and Atp6v1h and Atp6v1b2

133. V-Type ATPase, H+ Transporting, Lysosomal
   ATP [cytoplasm] + H2O [cytoplasm] + 1.58785 prot_A0A0A6YVU0 [cytoplasm] + 0.796705 prot_A0A0N4SVE1 [cytoplasm] + 1.47138 prot_A0A0N4SW07 [cytoplasm] + 0.349394 prot_A0A2I3BQD9 [cytoplasm] + 1.5814 prot_B0LAC8 [cytoplasm] + 0.809787 prot_D3YZ23 [cytoplasm] + 2.76948 prot_P57746 [cytoplasm] + 1.34222 prot_Q8BMC1 [cytoplasm] → ADP [cytoplasm] + H+ [lysosome] + Orthophosphate [cytoplasm]
   Genes: Atp6v1d and Atp6v1f and Atp6v1g3 and Atp6v1e1 and Atp6v1c1 and Atp6v1a and Atp6v1h and Atp6v1b2

134. V-Type ATPase, H+ Transporting, Lysosomal
   ATP [cytoplasm] + H2O [cytoplasm] + 0.271337 prot_A0A0A6YVU0 [cytoplasm] + 0.136144 prot_A0A0N4SVE1 [cytoplasm] + 0.0597058 prot_A0A2I3BQD9 [cytoplasm] + 0.270236 prot_B0LAC8 [cytoplasm] + 0.138379 prot_D3YZ23 [cytoplasm] + 0.473259 prot_P57746 [cytoplasm] + 0.229364 prot_Q8BMC1 [cytoplasm] + 0.43886 prot_Q9D593 [cytoplasm] → ADP [cytoplasm] + H+ [lysosome] + Orthophosphate [cytoplasm]
   Genes: Atp6v1d and Atp6v1f and Atp6v1g3 and Atp6v1e2 and Atp6v1h and Atp6v1c1 and Atp6v1a and Atp6v1b2

135. V-Type ATPase, H+ Transporting, Lysosomal
   ATP [cytoplasm] + H2O [cytoplasm] + 0.851869 prot_A0A0A6YVU0 [cytoplasm] + 0.427427 prot_A0A0N4SVE1 [cytoplasm] + 0.789386 prot_A0A0N4SW07 [cytoplasm] + 0.187448 prot_A0A2I3BQD9 [cytoplasm] + 0.848412 prot_B0LAC8 [cytoplasm] + 0.434445 prot_D3YZ23 [cytoplasm] + 1.48581 prot_P57746 [cytoplasm] + 0.718314 prot_Q3U7E0 [cytoplasm] → ADP [cytoplasm] + H+ [lysosome] + Orthophosphate [cytoplasm]
   Genes: Atp6v1d and Atp6v1f and Atp6v1e1 and Atp6v1c1 and Atp6v1a and Atp6v1h and Atp6v1g1 and Atp6v1b2

136. V-Type ATPase, H+ Transporting, Lysosomal
   ATP [cytoplasm] + H2O [cytoplasm] + 0.91529 prot_A0A0A6YVU0 [cytoplasm] + 0.459249 prot_A0A0N4SVE1 [cytoplasm] + 0.848156 prot_A0A0N4SW07 [cytoplasm] + 1.30735 prot_A0A0U1RNU9 [cytoplasm] + 0.201403 prot_A0A2I3BQD9 [cytoplasm] + 0.612651 prot_B0V2H4 [cytoplasm] + 0.46679 prot_D3YZ23 [cytoplasm] + 1.59643 prot_P57746 [cytoplasm] → ADP [cytoplasm] + H+ [lysosome] + Orthophosphate [cytoplasm]
   Genes: Atp6v1d and Atp6v1f and Atp6v1g2 and Atp6v1b1 and Atp6v1h and Atp6v1e1 and Atp6v1c1 and Atp6v1a

137. V-Type ATPase, H+ Transporting, Lysosomal
   ATP [cytoplasm] + H2O [cytoplasm] + 1.58785 prot_A0A0A6YVU0 [cytoplasm] + 0.796705 prot_A0A0N4SVE1 [cytoplasm] + 1.47138 prot_A0A0N4SW07 [cytoplasm] + 1.07034 prot_A0A1Y7VLG0 [cytoplasm] + 1.5814 prot_B0LAC8 [cytoplasm] + 0.809787 prot_D3YZ23 [cytoplasm] + 2.76948 prot_P57746 [cytoplasm] + 1.34222 prot_Q8BMC1 [cytoplasm] → ADP [cytoplasm] + H+ [lysosome] + Orthophosphate [cytoplasm]
   Genes: Atp6v1d and Atp6v1f and Atp6v1e1 and Atp6v1c2 and Atp6v1a and Atp6v1h and Atp6v1g3 and Atp6v1b2

138. V-Type ATPase, H+ Transporting, Lysosomal
   ATP [cytoplasm] + H2O [cytoplasm] + 0.851869 prot_A0A0A6YVU0 [cytoplasm] + 0.427427 prot_A0A0N4SVE1 [cytoplasm] + 0.789386 prot_A0A0N4SW07 [cytoplasm] + 0.574232 prot_A0A1Y7VLG0 [cytoplasm] + 0.848412 prot_B0LAC8 [cytoplasm] + 0.434445 prot_D3YZ23 [cytoplasm] + 1.48581 prot_P57746 [cytoplasm] + 0.718314 prot_Q3U7E0 [cytoplasm] → ADP [cytoplasm] + H+ [lysosome] + Orthophosphate [cytoplasm]
   Genes: Atp6v1d and Atp6v1h and Atp6v1f and Atp6v1e1 and Atp6v1c2 and Atp6v1a and Atp6v1g1 and Atp6v1b2

139. V-Type ATPase, H+ Transporting, Lysosomal
   ATP [cytoplasm] + H2O [cytoplasm] + 0.271337 prot_A0A0A6YVU0 [cytoplasm] + 0.136144 prot_A0A0N4SVE1 [cytoplasm] + 0.387562 prot_A0A0U1RNU9 [cytoplasm] + 0.0597058 prot_A0A2I3BQD9 [cytoplasm] + 0.138379 prot_D3YZ23 [cytoplasm] + 0.473259 prot_P57746 [cytoplasm] + 0.229364 prot_Q8BMC1 [cytoplasm] + 0.43886 prot_Q9D593 [cytoplasm] → ADP [cytoplasm] + H+ [lysosome] + Orthophosphate [cytoplasm]
   Genes: Atp6v1d and Atp6v1f and Atp6v1g3 and Atp6v1b1 and Atp6v1e2 and Atp6v1h and Atp6v1a and Atp6v1c1

140. V-Type ATPase, H+ Transporting, Lysosomal
   ATP [cytoplasm] + H2O [cytoplasm] + 0.91529 prot_A0A0A6YVU0 [cytoplasm] + 0.459249 prot_A0A0N4SVE1 [cytoplasm] + 0.848156 prot_A0A0N4SW07 [cytoplasm] + 1.30735 prot_A0A0U1RNU9 [cytoplasm] + 0.201403 prot_A0A2I3BQD9 [cytoplasm] + 0.46679 prot_D3YZ23 [cytoplasm] + 1.59643 prot_P57746 [cytoplasm] + 0.773706 prot_Q8BMC1 [cytoplasm] → ADP [cytoplasm] + H+ [lysosome] + Orthophosphate [cytoplasm]
   Genes: Atp6v1d and Atp6v1f and Atp6v1h and Atp6v1g3 and Atp6v1e1 and Atp6v1b1 and Atp6v1a and Atp6v1c1

141. V-Type ATPase, H+ Transporting, Lysosomal
   ATP [cytoplasm] + H2O [cytoplasm] + 0.00308999 prot_A0A0A0MQI2 [cytoplasm] + 0.0196684 prot_A0A494BAP5 [cytoplasm] + 0.0134366 prot_D6RFN1 [cytoplasm] + 0.0273191 prot_P63082 [cytoplasm] + 0.0696647 prot_Q921S5 [cytoplasm] → ADP [cytoplasm] + H+ [lysosome] + Orthophosphate [cytoplasm]
   Genes: Atp6v0b and Atp6v0c and Atp6v0e and Tcirg1 and Atp6v0d1

142. V-Type ATPase, H+ Transporting, Lysosomal
   ATP [cytoplasm] + H2O [cytoplasm] + 1.58785 prot_A0A0A6YVU0 [cytoplasm] + 0.796705 prot_A0A0N4SVE1 [cytoplasm] + 1.47138 prot_A0A0N4SW07 [cytoplasm] + 0.349394 prot_A0A2I3BQD9 [cytoplasm] + 1.5814 prot_B0LAC8 [cytoplasm] + 0.809787 prot_D3YZ23 [cytoplasm] + 2.76948 prot_P57746 [cytoplasm] + 1.34222 prot_Q8BMC1 [cytoplasm] → ADP [cytoplasm] + H+ [lysosome] + Orthophosphate [cytoplasm]
   Genes: Atp6v1d and Atp6v1f and Atp6v1h and Atp6v1e1 and Atp6v1a and Atp6v1g3 and Atp6v1c1 and Atp6v1b2

143. V-Type ATPase, H+ Transporting, Lysosomal
   ATP [cytoplasm] + H2O [cytoplasm] + 0.271337 prot_A0A0A6YVU0 [cytoplasm] + 0.136144 prot_A0A0N4SVE1 [cytoplasm] + 0.0597058 prot_A0A2I3BQD9 [cytoplasm] + 0.270236 prot_B0LAC8 [cytoplasm] + 0.138379 prot_D3YZ23 [cytoplasm] + 0.473259 prot_P57746 [cytoplasm] + 0.228797 prot_Q3U7E0 [cytoplasm] + 0.43886 prot_Q9D593 [cytoplasm] → ADP [cytoplasm] + H+ [lysosome] + Orthophosphate [cytoplasm]
   Genes: Atp6v1d and Atp6v1f and Atp6v1a and Atp6v1e2 and Atp6v1h and Atp6v1g1 and Atp6v1c1 and Atp6v1b2

144. V-Type ATPase, H+ Transporting, Lysosomal
   ATP [cytoplasm] + H2O [cytoplasm] + 0.271337 prot_A0A0A6YVU0 [cytoplasm] + 0.136144 prot_A0A0N4SVE1 [cytoplasm] + 0.387562 prot_A0A0U1RNU9 [cytoplasm] + 0.0597058 prot_A0A2I3BQD9 [cytoplasm] + 0.18162 prot_B0V2H4 [cytoplasm] + 0.138379 prot_D3YZ23 [cytoplasm] + 0.473259 prot_P57746 [cytoplasm] + 0.43886 prot_Q9D593 [cytoplasm] → ADP [cytoplasm] + H+ [lysosome] + Orthophosphate [cytoplasm]
   Genes: Atp6v1d and Atp6v1f and Atp6v1g2 and Atp6v1b1 and Atp6v1e2 and Atp6v1h and Atp6v1c1 and Atp6v1a

145. V-Type ATPase, H+ Transporting, Lysosomal
   ATP [cytoplasm] + H2O [cytoplasm] + 0.91529 prot_A0A0A6YVU0 [cytoplasm] + 0.459249 prot_A0A0N4SVE1 [cytoplasm] + 0.848156 prot_A0A0N4SW07 [cytoplasm] + 1.30735 prot_A0A0U1RNU9 [cytoplasm] + 0.201403 prot_A0A2I3BQD9 [cytoplasm] + 0.46679 prot_D3YZ23 [cytoplasm] + 1.59643 prot_P57746 [cytoplasm] + 0.773706 prot_Q8BMC1 [cytoplasm] → ADP [cytoplasm] + H+ [lysosome] + Orthophosphate [cytoplasm]
   Genes: Atp6v1d and Atp6v1f and Atp6v1h and Atp6v1g3 and Atp6v1e1 and Atp6v1c1 and Atp6v1b1 and Atp6v1a

146. V-Type ATPase, H+ Transporting, Lysosomal
   ATP [cytoplasm] + H2O [cytoplasm] + 1.58785 prot_A0A0A6YVU0 [cytoplasm] + 0.796705 prot_A0A0N4SVE1 [cytoplasm] + 1.47138 prot_A0A0N4SW07 [cytoplasm] + 1.07034 prot_A0A1Y7VLG0 [cytoplasm] + 1.5814 prot_B0LAC8 [cytoplasm] + 1.06283 prot_B0V2H4 [cytoplasm] + 0.809787 prot_D3YZ23 [cytoplasm] + 2.76948 prot_P57746 [cytoplasm] → ADP [cytoplasm] + H+ [lysosome] + Orthophosphate [cytoplasm]
   Genes: Atp6v1d and Atp6v1h and Atp6v1f and Atp6v1e1 and Atp6v1c2 and Atp6v1g2 and Atp6v1a and Atp6v1b2

147. V-Type ATPase, H+ Transporting, Lysosomal
   ATP [cytoplasm] + H2O [cytoplasm] + 0.271337 prot_A0A0A6YVU0 [cytoplasm] + 0.136144 prot_A0A0N4SVE1 [cytoplasm] + 0.182904 prot_A0A1Y7VLG0 [cytoplasm] + 0.270236 prot_B0LAC8 [cytoplasm] + 0.138379 prot_D3YZ23 [cytoplasm] + 0.473259 prot_P57746 [cytoplasm] + 0.228797 prot_Q3U7E0 [cytoplasm] + 0.43886 prot_Q9D593 [cytoplasm] → ADP [cytoplasm] + H+ [lysosome] + Orthophosphate [cytoplasm]
   Genes: Atp6v1d and Atp6v1f and Atp6v1c2 and Atp6v1a and Atp6v1e2 and Atp6v1h and Atp6v1g1 and Atp6v1b2

148. V-Type ATPase, H+ Transporting, Lysosomal
   ATP [cytoplasm] + H2O [cytoplasm] + 0.851869 prot_A0A0A6YVU0 [cytoplasm] + 0.427427 prot_A0A0N4SVE1 [cytoplasm] + 0.789386 prot_A0A0N4SW07 [cytoplasm] + 0.187448 prot_A0A2I3BQD9 [cytoplasm] + 0.848412 prot_B0LAC8 [cytoplasm] + 0.434445 prot_D3YZ23 [cytoplasm] + 1.48581 prot_P57746 [cytoplasm] + 0.718314 prot_Q3U7E0 [cytoplasm] → ADP [cytoplasm] + H+ [lysosome] + Orthophosphate [cytoplasm]
   Genes: Atp6v1d and Atp6v1h and Atp6v1f and Atp6v1e1 and Atp6v1c1 and Atp6v1a and Atp6v1g1 and Atp6v1b2

149. V-Type ATPase, H+ Transporting, Lysosomal
   ATP [cytoplasm] + H2O [cytoplasm] + 0.91529 prot_A0A0A6YVU0 [cytoplasm] + 0.459249 prot_A0A0N4SVE1 [cytoplasm] + 0.848156 prot_A0A0N4SW07 [cytoplasm] + 1.30735 prot_A0A0U1RNU9 [cytoplasm] + 0.201403 prot_A0A2I3BQD9 [cytoplasm] + 0.46679 prot_D3YZ23 [cytoplasm] + 1.59643 prot_P57746 [cytoplasm] + 0.773706 prot_Q8BMC1 [cytoplasm] → ADP [cytoplasm] + H+ [lysosome] + Orthophosphate [cytoplasm]
   Genes: Atp6v1d and Atp6v1h and Atp6v1f and Atp6v1b1 and Atp6v1g3 and Atp6v1e1 and Atp6v1c1 and Atp6v1a

150. V-Type ATPase, H+ Transporting, Lysosomal
   ATP [cytoplasm] + H2O [cytoplasm] + 0.271337 prot_A0A0A6YVU0 [cytoplasm] + 0.136144 prot_A0A0N4SVE1 [cytoplasm] + 0.387562 prot_A0A0U1RNU9 [cytoplasm] + 0.0597058 prot_A0A2I3BQD9 [cytoplasm] + 0.138379 prot_D3YZ23 [cytoplasm] + 0.473259 prot_P57746 [cytoplasm] + 0.228797 prot_Q3U7E0 [cytoplasm] + 0.43886 prot_Q9D593 [cytoplasm] → ADP [cytoplasm] + H+ [lysosome] + Orthophosphate [cytoplasm]
   Genes: Atp6v1d and Atp6v1h and Atp6v1f and Atp6v1c1 and Atp6v1b1 and Atp6v1a and Atp6v1e2 and Atp6v1g1

151. V-Type ATPase, H+ Transporting, Lysosomal
   ATP [cytoplasm] + H2O [cytoplasm] + 0.91529 prot_A0A0A6YVU0 [cytoplasm] + 0.459249 prot_A0A0N4SVE1 [cytoplasm] + 0.848156 prot_A0A0N4SW07 [cytoplasm] + 1.30735 prot_A0A0U1RNU9 [cytoplasm] + 0.616984 prot_A0A1Y7VLG0 [cytoplasm] + 0.46679 prot_D3YZ23 [cytoplasm] + 1.59643 prot_P57746 [cytoplasm] + 0.773706 prot_Q8BMC1 [cytoplasm] → ADP [cytoplasm] + H+ [lysosome] + Orthophosphate [cytoplasm]
   Genes: Atp6v1d and Atp6v1f and Atp6v1e1 and Atp6v1c2 and Atp6v1b1 and Atp6v1a and Atp6v1h and Atp6v1g3

152. V-Type ATPase, H+ Transporting, Lysosomal
   ATP [cytoplasm] + H2O [cytoplasm] + 0.00308999 prot_A0A0A0MQI2 [cytoplasm] + 0.0196684 prot_A0A494BAP5 [cytoplasm] + 0.00772151 prot_B1AWC2 [cytoplasm] + 0.0273191 prot_P63082 [cytoplasm] + 0.165223 prot_Q920R6 [cytoplasm] → ADP [cytoplasm] + H+ [lysosome] + Orthophosphate [cytoplasm]
   Genes: Atp6v0b and Atp6v0c and Atp6v0e and Atp6v0d2 and Atp6v0a4

153. V-Type ATPase, H+ Transporting, Lysosomal
   ATP [cytoplasm] + H2O [cytoplasm] + 0.271337 prot_A0A0A6YVU0 [cytoplasm] + 0.136144 prot_A0A0N4SVE1 [cytoplasm] + 0.387562 prot_A0A0U1RNU9 [cytoplasm] + 0.0597058 prot_A0A2I3BQD9 [cytoplasm] + 0.18162 prot_B0V2H4 [cytoplasm] + 0.138379 prot_D3YZ23 [cytoplasm] + 0.473259 prot_P57746 [cytoplasm] + 0.43886 prot_Q9D593 [cytoplasm] → ADP [cytoplasm] + H+ [lysosome] + Orthophosphate [cytoplasm]
   Genes: Atp6v1d and Atp6v1h and Atp6v1f and Atp6v1g2 and Atp6v1b1 and Atp6v1e2 and Atp6v1a and Atp6v1c1

154. V-Type ATPase, H+ Transporting, Lysosomal
   ATP [cytoplasm] + H2O [cytoplasm] + 0.271337 prot_A0A0A6YVU0 [cytoplasm] + 0.136144 prot_A0A0N4SVE1 [cytoplasm] + 0.387562 prot_A0A0U1RNU9 [cytoplasm] + 0.182904 prot_A0A1Y7VLG0 [cytoplasm] + 0.138379 prot_D3YZ23 [cytoplasm] + 0.473259 prot_P57746 [cytoplasm] + 0.228797 prot_Q3U7E0 [cytoplasm] + 0.43886 prot_Q9D593 [cytoplasm] → ADP [cytoplasm] + H+ [lysosome] + Orthophosphate [cytoplasm]
   Genes: Atp6v1d and Atp6v1h and Atp6v1f and Atp6v1c2 and Atp6v1b1 and Atp6v1a and Atp6v1e2 and Atp6v1g1

155. V-Type ATPase, H+ Transporting, Lysosomal
   ATP [cytoplasm] + H2O [cytoplasm] + 1.58785 prot_A0A0A6YVU0 [cytoplasm] + 0.796705 prot_A0A0N4SVE1 [cytoplasm] + 1.47138 prot_A0A0N4SW07 [cytoplasm] + 1.07034 prot_A0A1Y7VLG0 [cytoplasm] + 1.5814 prot_B0LAC8 [cytoplasm] + 0.809787 prot_D3YZ23 [cytoplasm] + 2.76948 prot_P57746 [cytoplasm] + 1.34222 prot_Q8BMC1 [cytoplasm] → ADP [cytoplasm] + H+ [lysosome] + Orthophosphate [cytoplasm]
   Genes: Atp6v1d and Atp6v1f and Atp6v1h and Atp6v1e1 and Atp6v1c2 and Atp6v1a and Atp6v1g3 and Atp6v1b2

156. V-Type ATPase, H+ Transporting, Lysosomal
   ATP [cytoplasm] + H2O [cytoplasm] + 0.271337 prot_A0A0A6YVU0 [cytoplasm] + 0.136144 prot_A0A0N4SVE1 [cytoplasm] + 0.182904 prot_A0A1Y7VLG0 [cytoplasm] + 0.270236 prot_B0LAC8 [cytoplasm] + 0.138379 prot_D3YZ23 [cytoplasm] + 0.473259 prot_P57746 [cytoplasm] + 0.229364 prot_Q8BMC1 [cytoplasm] + 0.43886 prot_Q9D593 [cytoplasm] → ADP [cytoplasm] + H+ [lysosome] + Orthophosphate [cytoplasm]
   Genes: Atp6v1d and Atp6v1f and Atp6v1c2 and Atp6v1a and Atp6v1e2 and Atp6v1h and Atp6v1g3 and Atp6v1b2

157. V-Type ATPase, H+ Transporting, Lysosomal
   ATP [cytoplasm] + H2O [cytoplasm] + 1.58785 prot_A0A0A6YVU0 [cytoplasm] + 0.796705 prot_A0A0N4SVE1 [cytoplasm] + 1.47138 prot_A0A0N4SW07 [cytoplasm] + 1.07034 prot_A0A1Y7VLG0 [cytoplasm] + 1.5814 prot_B0LAC8 [cytoplasm] + 1.06283 prot_B0V2H4 [cytoplasm] + 0.809787 prot_D3YZ23 [cytoplasm] + 2.76948 prot_P57746 [cytoplasm] → ADP [cytoplasm] + H+ [lysosome] + Orthophosphate [cytoplasm]
   Genes: Atp6v1d and Atp6v1f and Atp6v1g2 and Atp6v1h and Atp6v1e1 and Atp6v1c2 and Atp6v1a and Atp6v1b2

158. V-Type ATPase, H+ Transporting, Lysosomal
   ATP [cytoplasm] + H2O [cytoplasm] + 0.271337 prot_A0A0A6YVU0 [cytoplasm] + 0.136144 prot_A0A0N4SVE1 [cytoplasm] + 0.182904 prot_A0A1Y7VLG0 [cytoplasm] + 0.270236 prot_B0LAC8 [cytoplasm] + 0.138379 prot_D3YZ23 [cytoplasm] + 0.473259 prot_P57746 [cytoplasm] + 0.229364 prot_Q8BMC1 [cytoplasm] + 0.43886 prot_Q9D593 [cytoplasm] → ADP [cytoplasm] + H+ [lysosome] + Orthophosphate [cytoplasm]
   Genes: Atp6v1d and Atp6v1f and Atp6v1g3 and Atp6v1c2 and Atp6v1a and Atp6v1e2 and Atp6v1h and Atp6v1b2

159. V-Type ATPase, H+ Transporting, Lysosomal
   ATP [cytoplasm] + H2O [cytoplasm] + 1.58785 prot_A0A0A6YVU0 [cytoplasm] + 0.796705 prot_A0A0N4SVE1 [cytoplasm] + 1.47138 prot_A0A0N4SW07 [cytoplasm] + 0.349394 prot_A0A2I3BQD9 [cytoplasm] + 1.5814 prot_B0LAC8 [cytoplasm] + 0.809787 prot_D3YZ23 [cytoplasm] + 2.76948 prot_P57746 [cytoplasm] + 1.34222 prot_Q8BMC1 [cytoplasm] → ADP [cytoplasm] + H+ [lysosome] + Orthophosphate [cytoplasm]
   Genes: Atp6v1d and Atp6v1f and Atp6v1e1 and Atp6v1c1 and Atp6v1a and Atp6v1h and Atp6v1g3 and Atp6v1b2

160. V-Type ATPase, H+ Transporting, Lysosomal
   ATP [cytoplasm] + H2O [cytoplasm] + 0.271337 prot_A0A0A6YVU0 [cytoplasm] + 0.136144 prot_A0A0N4SVE1 [cytoplasm] + 0.387562 prot_A0A0U1RNU9 [cytoplasm] + 0.0597058 prot_A0A2I3BQD9 [cytoplasm] + 0.138379 prot_D3YZ23 [cytoplasm] + 0.473259 prot_P57746 [cytoplasm] + 0.229364 prot_Q8BMC1 [cytoplasm] + 0.43886 prot_Q9D593 [cytoplasm] → ADP [cytoplasm] + H+ [lysosome] + Orthophosphate [cytoplasm]
   Genes: Atp6v1d and Atp6v1h and Atp6v1f and Atp6v1g3 and Atp6v1b1 and Atp6v1e2 and Atp6v1c1 and Atp6v1a

161. V-Type ATPase, H+ Transporting, Lysosomal
   ATP [cytoplasm] + H2O [cytoplasm] + 0.271337 prot_A0A0A6YVU0 [cytoplasm] + 0.136144 prot_A0A0N4SVE1 [cytoplasm] + 0.387562 prot_A0A0U1RNU9 [cytoplasm] + 0.182904 prot_A0A1Y7VLG0 [cytoplasm] + 0.138379 prot_D3YZ23 [cytoplasm] + 0.473259 prot_P57746 [cytoplasm] + 0.228797 prot_Q3U7E0 [cytoplasm] + 0.43886 prot_Q9D593 [cytoplasm] → ADP [cytoplasm] + H+ [lysosome] + Orthophosphate [cytoplasm]
   Genes: Atp6v1d and Atp6v1f and Atp6v1h and Atp6v1c2 and Atp6v1b1 and Atp6v1a and Atp6v1e2 and Atp6v1g1

162. V-Type ATPase, H+ Transporting, Lysosomal
   ATP [cytoplasm] + H2O [cytoplasm] + 0.271337 prot_A0A0A6YVU0 [cytoplasm] + 0.136144 prot_A0A0N4SVE1 [cytoplasm] + 0.0597058 prot_A0A2I3BQD9 [cytoplasm] + 0.270236 prot_B0LAC8 [cytoplasm] + 0.138379 prot_D3YZ23 [cytoplasm] + 0.473259 prot_P57746 [cytoplasm] + 0.229364 prot_Q8BMC1 [cytoplasm] + 0.43886 prot_Q9D593 [cytoplasm] → ADP [cytoplasm] + H+ [lysosome] + Orthophosphate [cytoplasm]
   Genes: Atp6v1d and Atp6v1h and Atp6v1f and Atp6v1e2 and Atp6v1g3 and Atp6v1a and Atp6v1b2 and Atp6v1c1

163. V-Type ATPase, H+ Transporting, Lysosomal
   ATP [cytoplasm] + H2O [cytoplasm] + 0.00308999 prot_A0A0A0MQI2 [cytoplasm] + 0.0158751 prot_A0A0G2JG81 [cytoplasm] + 0.0196684 prot_A0A494BAP5 [cytoplasm] + 0.0273191 prot_P63082 [cytoplasm] + 0.0696647 prot_Q921S5 [cytoplasm] → ADP [cytoplasm] + H+ [lysosome] + Orthophosphate [cytoplasm]
   Genes: Atp6v0b and Atp6v0c and Atp6v0e and Atp6v0d1 and Atp6v0a2

164. V-Type ATPase, H+ Transporting, Lysosomal
   ATP [cytoplasm] + H2O [cytoplasm] + 0.271337 prot_A0A0A6YVU0 [cytoplasm] + 0.136144 prot_A0A0N4SVE1 [cytoplasm] + 0.182904 prot_A0A1Y7VLG0 [cytoplasm] + 0.270236 prot_B0LAC8 [cytoplasm] + 0.138379 prot_D3YZ23 [cytoplasm] + 0.473259 prot_P57746 [cytoplasm] + 0.229364 prot_Q8BMC1 [cytoplasm] + 0.43886 prot_Q9D593 [cytoplasm] → ADP [cytoplasm] + H+ [lysosome] + Orthophosphate [cytoplasm]
   Genes: Atp6v1d and Atp6v1h and Atp6v1f and Atp6v1c2 and Atp6v1e2 and Atp6v1g3 and Atp6v1a and Atp6v1b2

165. V-Type ATPase, H+ Transporting, Lysosomal
   ATP [cytoplasm] + H2O [cytoplasm] + 0.851869 prot_A0A0A6YVU0 [cytoplasm] + 0.427427 prot_A0A0N4SVE1 [cytoplasm] + 0.789386 prot_A0A0N4SW07 [cytoplasm] + 1.21676 prot_A0A0U1RNU9 [cytoplasm] + 0.187448 prot_A0A2I3BQD9 [cytoplasm] + 0.434445 prot_D3YZ23 [cytoplasm] + 1.48581 prot_P57746 [cytoplasm] + 0.718314 prot_Q3U7E0 [cytoplasm] → ADP [cytoplasm] + H+ [lysosome] + Orthophosphate [cytoplasm]
   Genes: Atp6v1d and Atp6v1f and Atp6v1b1 and Atp6v1g1 and Atp6v1h and Atp6v1e1 and Atp6v1c1 and Atp6v1a

166. V-Type ATPase, H+ Transporting, Lysosomal
   ATP [cytoplasm] + H2O [cytoplasm] + 0.851869 prot_A0A0A6YVU0 [cytoplasm] + 0.427427 prot_A0A0N4SVE1 [cytoplasm] + 0.789386 prot_A0A0N4SW07 [cytoplasm] + 1.21676 prot_A0A0U1RNU9 [cytoplasm] + 0.187448 prot_A0A2I3BQD9 [cytoplasm] + 0.434445 prot_D3YZ23 [cytoplasm] + 1.48581 prot_P57746 [cytoplasm] + 0.718314 prot_Q3U7E0 [cytoplasm] → ADP [cytoplasm] + H+ [lysosome] + Orthophosphate [cytoplasm]
   Genes: Atp6v1d and Atp6v1h and Atp6v1f and Atp6v1e1 and Atp6v1c1 and Atp6v1b1 and Atp6v1a and Atp6v1g1

167. V-Type ATPase, H+ Transporting, Lysosomal
   ATP [cytoplasm] + H2O [cytoplasm] + 0.271337 prot_A0A0A6YVU0 [cytoplasm] + 0.136144 prot_A0A0N4SVE1 [cytoplasm] + 0.387562 prot_A0A0U1RNU9 [cytoplasm] + 0.0597058 prot_A0A2I3BQD9 [cytoplasm] + 0.18162 prot_B0V2H4 [cytoplasm] + 0.138379 prot_D3YZ23 [cytoplasm] + 0.473259 prot_P57746 [cytoplasm] + 0.43886 prot_Q9D593 [cytoplasm] → ADP [cytoplasm] + H+ [lysosome] + Orthophosphate [cytoplasm]
   Genes: Atp6v1d and Atp6v1f and Atp6v1g2 and Atp6v1b1 and Atp6v1a and Atp6v1e2 and Atp6v1h and Atp6v1c1

168. V-Type ATPase, H+ Transporting, Lysosomal
   ATP [cytoplasm] + H2O [cytoplasm] + 0.91529 prot_A0A0A6YVU0 [cytoplasm] + 0.459249 prot_A0A0N4SVE1 [cytoplasm] + 0.848156 prot_A0A0N4SW07 [cytoplasm] + 1.30735 prot_A0A0U1RNU9 [cytoplasm] + 0.616984 prot_A0A1Y7VLG0 [cytoplasm] + 0.46679 prot_D3YZ23 [cytoplasm] + 1.59643 prot_P57746 [cytoplasm] + 0.773706 prot_Q8BMC1 [cytoplasm] → ADP [cytoplasm] + H+ [lysosome] + Orthophosphate [cytoplasm]
   Genes: Atp6v1d and Atp6v1f and Atp6v1h and Atp6v1g3 and Atp6v1e1 and Atp6v1c2 and Atp6v1b1 and Atp6v1a

169. V-Type ATPase, H+ Transporting, Lysosomal
   ATP [cytoplasm] + H2O [cytoplasm] + 0.851869 prot_A0A0A6YVU0 [cytoplasm] + 0.427427 prot_A0A0N4SVE1 [cytoplasm] + 0.789386 prot_A0A0N4SW07 [cytoplasm] + 1.21676 prot_A0A0U1RNU9 [cytoplasm] + 0.187448 prot_A0A2I3BQD9 [cytoplasm] + 0.434445 prot_D3YZ23 [cytoplasm] + 1.48581 prot_P57746 [cytoplasm] + 0.718314 prot_Q3U7E0 [cytoplasm] → ADP [cytoplasm] + H+ [lysosome] + Orthophosphate [cytoplasm]
   Genes: Atp6v1d and Atp6v1f and Atp6v1b1 and Atp6v1g1 and Atp6v1h and Atp6v1e1 and Atp6v1a and Atp6v1c1

170. V-Type ATPase, H+ Transporting, Lysosomal
   ATP [cytoplasm] + H2O [cytoplasm] + 0.851869 prot_A0A0A6YVU0 [cytoplasm] + 0.427427 prot_A0A0N4SVE1 [cytoplasm] + 0.789386 prot_A0A0N4SW07 [cytoplasm] + 0.187448 prot_A0A2I3BQD9 [cytoplasm] + 0.848412 prot_B0LAC8 [cytoplasm] + 0.434445 prot_D3YZ23 [cytoplasm] + 1.48581 prot_P57746 [cytoplasm] + 0.718314 prot_Q3U7E0 [cytoplasm] → ADP [cytoplasm] + H+ [lysosome] + Orthophosphate [cytoplasm]
   Genes: Atp6v1d and Atp6v1f and Atp6v1g1 and Atp6v1h and Atp6v1e1 and Atp6v1a and Atp6v1b2 and Atp6v1c1